Lysine degradation - Haemophilus influenzae R2866 (nontypeable)
KEGG pathway hiz00310
Organism: Haemophilus influenzae R2866 (nontypeable) (Prokaryotes > Bacteria > other Gammaproteobacteria > Haemophilus)
Genes are placed on KEGG's reference pathway by orthology. The organism may not use every step.
Class: Metabolism > Amino acid metabolism

Reactions
  Acetoacetyl-CoA => Acetyl-CoA. 2 Acetyl-CoA <=> CoA + Acetoacetyl-CoA (R00238, EC 2.3.1.9). Catalysed by acetyl-CoA C-acetyltransferase: atoB (R2866_1623).
  (R)-2-Hydroxyglutarate <=> 2-Oxoglutarate (R13036, EC 1.1.-.-). Catalysed by (R)-2-hydroxyglutarate dehydrogenase: ydiJ (R2866_1238).
  [Dihydrolipoyllysine-residue succinyltransferase] S-glutaryldihydrolipoyllysine => Glutaryl-CoA. Glutaryl-CoA + Enzyme N6-(dihydrolipoyl)lysine <=> CoA + [Dihydrolipoyllysine-residue succinyltransferase] S-glutaryldihydrolipoyllysine (R02571, EC 2.3.1.61). Catalysed by 2-oxoglutarate dehydrogenase E2 component (dihydrolipoamide succinyltransferase): sucB (R2866_0793).
  Enzyme N6-(dihydrolipoyl)lysine => Enzyme N6-(lipoyl)lysine. Enzyme N6-(dihydrolipoyl)lysine + NAD+ <=> Enzyme N6-(lipoyl)lysine + NADH + H+ (R07618, EC 1.8.1.4). Catalysed by dihydrolipoyl dehydrogenase: lpdA (R2866_0820).
  Acetoacetate + Butanoyl-CoA => Acetoacetyl-CoA. Butanoyl-CoA + Acetoacetate <=> Butanoic acid + Acetoacetyl-CoA (R01365, EC 2.8.3.9). Catalysed by acetate CoA/acetoacetate CoA-transferase alpha subunit: atoD (R2866_1620); acetate CoA/acetoacetate CoA-transferase beta subunit: atoA (R2866_1621).
